Sulfur cycle - Bradyrhizobium ottawaense
KEGG pathway bot01320
Organism: Bradyrhizobium ottawaense (Prokaryotes > Bacteria > Alphaproteobacteria > Bradyrhizobium)
Genes are placed on KEGG's reference pathway by orthology. The organism may not use every step.
Class: Pathway map

Sulfur is one of the six most common chemical elements CHNOPS that constitute living organisms. This map shows a biogeochemical cycle of sulfur compounds and how different microorganisms are responsible for chemical transformations under different environments including atmospheric, hydrospheric and lithospheric environments. Details of chemical reactions and responsible enzymes are shown in map00920 for Sulfur metabolism. Here chemical transformations are represented by KEGG modules, including sulfur reduction from elemental sulfur to hydrogen sulfide by sulfur-reducing bacteria and archaea, sulfide oxidation from hydrogen sulfide to elemental sulfur by sulfur-oxidizing phototrophs, sulfur oxidataion from thiosulfate to sulfate by sulfur-oxidizing chemotrophs, dissimilatory sulfate reduction by sulfate-reducing bacteria and archaea, and assimilatory sulfate reduction by both prokaryotes and eukaryotes excluding animals.

## Assimilatory sulfate reduction, sulfate => H2S (module M00176, complete in this genome)
Step 1: Sulfate => Adenylyl sulfate. ATP + Sulfate <=> Diphosphate + Adenylyl sulfate (R00529, EC 2.7.7.4). Catalysed by bifunctional enzyme CysN/CysC: cysC (CIT37_06100), cysC (CIT37_11515); sulfate adenylyltransferase subunit 2: cysD (CIT37_06095), cysD (CIT37_11520).
Step 2: Adenylyl sulfate => 3'-Phosphoadenylyl sulfate. ATP + Adenylyl sulfate <=> ADP + 3'-Phosphoadenylyl sulfate (R00509, EC 2.7.1.25). Catalysed by bifunctional enzyme CysN/CysC: cysC.
Step 3: 3'-Phosphoadenylyl sulfate => Sulfite. Thioredoxin + 3'-Phosphoadenylyl sulfate <=> Thioredoxin disulfide + Sulfite + Adenosine 3',5'-bisphosphate (R02021, EC 1.8.4.8). Catalysed by phosphoadenosine phosphosulfate reductase: CIT37_06070.
Step 4: Sulfite => Hydrogen sulfide. Hydrogen sulfide + 3 NADP+ + 3 H2O <=> Sulfite + 3 NADPH + 3 H+ (R00858, EC 1.8.1.2). Catalysed by sulfite reductase (NADPH) flavoprotein alpha-component: CIT37_31025; sulfite reductase (NADPH) hemoprotein beta-component: CIT37_06080.

## Further reactions
- Thiosulfate => Sulfate. Thiosulfate + 5 H2O + 8 Ferricytochrome c <=> 2 Sulfate + 8 Ferrocytochrome c + 10 H+ (R10151). Catalysed by L-cysteine S-thiosulfotransferase: soxA (CIT37_09245), soxA (CIT37_36645), soxA (CIT37_39955); L-cysteine S-thiosulfotransferase: soxX (CIT37_09230), soxX (CIT37_36660), soxX (CIT37_39940); S-sulfosulfanyl-L-cysteine sulfohydrolase: soxB (CIT37_09255), soxB (CIT37_36640); sulfane dehydrogenase subunit SoxC: soxC (CIT37_36635); sulfur-oxidizing protein SoxY: soxY (CIT37_09235), CIT37_23260, soxY (CIT37_36655), CIT37_39945; sulfur-oxidizing protein SoxZ: soxZ (CIT37_09240), soxZ (CIT37_36650), soxZ (CIT37_39950); S-disulfanyl-L-cysteine oxidoreductase SoxD: CIT37_36630.
- Hydrogen sulfide => Sulfur. Hydrogen sulfide + 2 Ferricytochrome c <=> Sulfur + 2 Ferrocytochrome c + 2 H+ (R09499, EC 1.8.2.3). Catalysed by sulfide dehydrogenase [flavocytochrome c] flavoprotein chain: CIT37_39935.
- Hydrogen sulfide => L-Cysteine. O-Acetyl-L-serine + Hydrogen sulfide <=> L-Cysteine + Acetate (R00897, EC 2.5.1.47). Catalysed by cysteine synthase: CIT37_13545, cysK (CIT37_30720), CIT37_31715.

## Modules complete in this genome
- Cysteine biosynthesis, serine => cysteine (M00021)
- Assimilatory sulfate reduction, sulfate => H2S (M00176)
- Sulfur oxidation, SOX system, thiosulfate => sulfate (M00595)
